MetaCyc:heme b biosynthesis I (aerobic) in an organism or community that the file does not name
Subsystem of Model Exported from COBRA Toolbox (emilpaulitz/PCM), a genome-scale metabolic model of an organism or community that the file does not name. It holds 4 reactions and 7 genes.

- 3 O2, oxygen + Protoporphyrinogen_IX -> 3 Hydrogen peroxide + Protoporphyrin in the chloroplast. protoporphyrinogen-IX:oxygen oxidoreductase (EC 1.3.3.4), encoded by ATBur_0_4G11780.
- Protoporphyrin + Fe2+ <-> 2 H+, proton + Heme in the chloroplast. protoheme ferro-lyase (protoporphyrin-forming) (EC 4.98.1.1), encoded by At2g30390 or At5g26030.
- 4 H+, proton + Uroporphyrinogen_III -> 4 CO2, carbon dioxide + Coproporphyrinogen_III in the chloroplast. uroporphyrinogen III decarboxylase d0 (EC 4.1.1.37), encoded by ATBur_0_2G39170 or ATBur_0_3G24060.
- O2, oxygen + 2 H+, proton + Coproporphyrinogen_III -> 2 H2O, water + 2 CO2, carbon dioxide + Protoporphyrinogen_IX in the chloroplast. coproporphyrinogen III oxidase d0 (EC 1.3.3.3), encoded by ATBur_0_1G12410 or ATBur_0_4G13410.